One subsystem of Path2Models BMID000000142133, a genome-scale metabolic model of Caldisphaera lagunensis (strain DSM 15908 / JCM 11604 / IC-154): 1 reaction and 1 gene.
The model assigns no subsystems; reactions are grouped by the KEGG pathway of their KEGG reaction, so a group may be only a fragment of its pathway. Arrows are two-way because the pipeline did not curate directions.

1. ATP:D-glucose 6-phosphotransferase, EC 2.7.1.1, 2.7.1.2
   H(+) + beta-D-glucose 6-phosphate(2-) + ADP ⇌ ATP + D-glucopyranose  (intracellular)
   Genes: CALAG_RS03685
   KEGG R00299

Subsystem: Butirosin and neomycin biosynthesis